Cysteine and methionine metabolism - Neisseria meningitidis alpha14 (cnl strain)
KEGG pathway nmi00270
Organism: Neisseria meningitidis alpha14 (cnl strain) (Prokaryotes > Bacteria > Betaproteobacteria > Neisseria)
Genes are placed on KEGG's reference pathway by orthology. The organism may not use every step.
Class: Metabolism > Amino acid metabolism

[Cysteine biosynthesis, serine => cysteine (module M00021, complete in this genome)]
Step 1: L-Serine <=> O-Acetyl-L-serine. L-Serine + Acetyl-CoA <=> O-Acetyl-L-serine + CoA (R00586, EC 2.3.1.30). Catalysed by serine O-acetyltransferase: cysE (NMO_0443).
Step 2: O-Acetyl-L-serine + Hydrogen sulfide => L-Cysteine. O-Acetyl-L-serine + Hydrogen sulfide <=> L-Cysteine + Acetate (R00897, EC 2.5.1.47). Catalysed by cysteine synthase: cysK (NMO_0652).

[Methionine biosynthesis, aspartate => homoserine => methionine (module M00017, partly present)]
Step 1: L-Aspartate => 4-Phospho-L-aspartate. ATP + L-Aspartate <=> ADP + 4-Phospho-L-aspartate (R00480, EC 2.7.2.4). Catalysed by aspartate kinase: lysC (NMO_1322).
Step 2: 4-Phospho-L-aspartate => L-Aspartate 4-semialdehyde. L-Aspartate 4-semialdehyde + Orthophosphate + NADP+ <=> 4-Phospho-L-aspartate + NADPH + H+ (R02291, EC 1.2.1.11). Catalysed by aspartate-semialdehyde dehydrogenase: NMO_0088.
Step 3: L-Aspartate 4-semialdehyde <=> L-Homoserine. L-Homoserine + NAD+ <=> L-Aspartate 4-semialdehyde + NADH + H+ (R01773, EC 1.1.1.3). Catalysed by homoserine dehydrogenase: hom (NMO_1040). Alternatively: L-Homoserine + NADP+ <=> L-Aspartate 4-semialdehyde + NADPH + H+ (R01775, EC 1.1.1.3). Catalysed by homoserine dehydrogenase: hom.
Step 4: L-Homoserine <=> O-Succinyl-L-homoserine. Succinyl-CoA + L-Homoserine <=> CoA + O-Succinyl-L-homoserine (R01777, EC 2.3.1.46). Catalysed by homoserine O-acetyltransferase/O-succinyltransferase: metX (NMO_0836).
Step 5: O-Succinyl-L-homoserine => L-Cystathionine. O-Succinyl-L-homoserine + L-Cysteine <=> L-Cystathionine + Succinate (R03260, EC 2.5.1.48). Catalysed by cystathionine gamma-synthase: NMO_0691.
Step 6: From the product of step 3: L-Homoserine => O-Phospho-L-homoserine. Reaction R01771. No gene is listed for this step.
Step 7: O-Phospho-L-homoserine => L-Cystathionine. Reaction R13363. No gene is listed for this step.
Step 8: L-Cystathionine => L-Homocysteine. Reaction R01286. No gene is listed for this step.
Step 9: L-Homocysteine => L-Methionine. 5-Methyltetrahydropteroyltri-L-glutamate + L-Homocysteine <=> Tetrahydropteroyltri-L-glutamate + L-Methionine (R04405, EC 2.1.1.14). Catalysed by 5-methyltetrahydropteroyltriglutamate--homocysteine methyltransferase: metE (NMO_0841).

[Cysteine biosynthesis, methionine => cysteine (module M00609, partly present)]
Step 1: L-Methionine => S-Adenosyl-L-methionine. Orthophosphate + Diphosphate + S-Adenosyl-L-methionine <=> ATP + L-Methionine + H2O (R00177, EC 2.5.1.6). Catalysed by S-adenosylmethionine synthetase: metK (NMO_0378).
Step 2: S-Adenosyl-L-methionine => S-Adenosyl-L-homocysteine. Reaction R10404. No gene is listed for this step.
Step 3: S-Adenosyl-L-homocysteine => S-Ribosyl-L-homocysteine. S-Adenosyl-L-homocysteine + H2O <=> S-Ribosyl-L-homocysteine + Adenine (R00194, EC 3.2.2.9). Catalysed by adenosylhomocysteine nucleosidase: pfs (NMO_0656).
Step 4: S-Ribosyl-L-homocysteine => L-Homocysteine. S-Ribosyl-L-homocysteine <=> (S)-4,5-Dihydroxypentane-2,3-dione + L-Homocysteine (R01291, EC 4.4.1.21). Catalysed by S-ribosylhomocysteine lyase: NMO_0190.
Step 5: L-Homocysteine => L-Cystathionine. Reaction R10305. No gene is listed for this step.
Step 6: L-Cystathionine <=> L-Cysteine. Reaction R01001. No gene is listed for this step.

[Further reactions]
  S-Adenosylmethioninamine => 5'-Methylthioadenosine. S-Adenosylmethioninamine + Putrescine <=> 5'-Methylthioadenosine + Spermidine (R01920, EC 2.5.1.16). Catalysed by spermidine synthase: NMO_0746.
  5'-Methylthioadenosine => 5-Methylthio-D-ribose. 5'-Methylthioadenosine + H2O <=> Adenine + 5-Methylthio-D-ribose (R01401, EC 3.2.2.9). Catalysed by adenosylhomocysteine nucleosidase: pfs.
  5'-Methylthioadenosine => S-Methyl-5-thio-D-ribose 1-phosphate. 5'-Methylthioadenosine + Orthophosphate <=> Adenine + S-Methyl-5-thio-D-ribose 1-phosphate (R01402, EC 2.4.2.28). Catalysed by purine-nucleoside/S-methyl-5'-thioadenosine phosphorylase / adenosine deaminase: NMO_0597.
  4-Methylthio-2-oxobutanoic acid => L-Methionine. 4-Methylthio-2-oxobutanoic acid + L-Glutamate <=> L-Methionine + 2-Oxoglutarate (R07396, EC 2.6.1.57). Catalysed by aromatic-amino-acid transaminase: tyrB (NMO_1497).
  S-Adenosyl-L-methionine => S-Adenosyl-L-homocysteine. S-Adenosyl-L-methionine + DNA cytosine <=> S-Adenosyl-L-homocysteine + 5-Methylcytosine in DNA (R04858, EC 2.1.1.37). Catalysed by DNA (cytosine-5)-methyltransferase 1: NMO_0082, NMO_0153, NMO_0571, NMO_0951, NMO_1425.
  L-Homoserine => O-Acetyl-L-homoserine. Acetyl-CoA + L-Homoserine <=> CoA + O-Acetyl-L-homoserine (R01776, EC 2.3.1.31). Catalysed by homoserine O-acetyltransferase/O-succinyltransferase: metX.
  O-Acetyl-L-homoserine => L-Homocysteine. O-Acetyl-L-homoserine + Thiosulfate + Thioredoxin + H+ <=> L-Homocysteine + Sulfite + Thioredoxin disulfide + Acetate (R02026). Catalysed by cystathionine gamma-synthase: NMO_0691.
  O-Acetyl-L-homoserine => L-Cystathionine. O-Acetyl-L-homoserine + L-Cysteine <=> L-Cystathionine + Acetate (R03217, EC 2.5.1.48). Catalysed by cystathionine gamma-synthase: NMO_0691.
  O-Succinyl-L-homoserine => 2-Oxobutanoate. O-Succinyl-L-homoserine + H2O <=> 2-Oxobutanoate + Succinate + Ammonia (R00999, EC 2.5.1.48). Catalysed by cystathionine gamma-synthase: NMO_0691.
  2-Oxobutanoate <=> (S)-2-Aminobutanoate. (S)-2-Aminobutanoate + 2-Oxoglutarate <=> 2-Oxobutanoate + L-Glutamate (R10991, EC 2.6.1.42). Catalysed by branched-chain amino acid aminotransferase: ilvE (NMO_1704).
  (S)-2-Aminobutanoate => gamma-L-Glutamyl-L-2-aminobutyrate. ATP + L-Glutamate + (S)-2-Aminobutanoate <=> ADP + Orthophosphate + gamma-L-Glutamyl-L-2-aminobutyrate (R10993, EC 6.3.2.2). Catalysed by glutamate---cysteine ligase: gshA (NMO_1091).
  gamma-L-Glutamyl-L-2-aminobutyrate => Ophthalmate. ATP + gamma-L-Glutamyl-L-2-aminobutyrate + Glycine <=> ADP + Orthophosphate + Ophthalmate (R10994, EC 6.3.2.3). Catalysed by glutathione synthase: gshB (NMO_1369).
  O-Succinyl-L-homoserine => L-Homocysteine. O-Succinyl-L-homoserine + Hydrogen sulfide <=> L-Homocysteine + Succinate (R01288, EC 2.5.1.48, 2.5.1.-). Catalysed by cystathionine gamma-synthase: NMO_0691; O-succinylhomoserine sulfhydrylase: metZ (NMO_1436).
  3-Sulfino-L-alanine => 3-Sulfinylpyruvate. 3-Sulfino-L-alanine + 2-Oxoglutarate <=> 3-Sulfinylpyruvate + L-Glutamate (R02619, EC 2.6.1.1). Catalysed by aspartate aminotransferase: aspC (NMO_0422).
  L-Cysteine <=> Mercaptopyruvate. L-Cysteine + 2-Oxoglutarate <=> Mercaptopyruvate + Glutamate (R00896, EC 2.6.1.1). Catalysed by aspartate aminotransferase: aspC.
  L-Cysteate <=> 3-Sulfopyruvate. L-Cysteate + 2-Oxoglutarate <=> 3-Sulfopyruvate + L-Glutamate (R02433, EC 2.6.1.1). Catalysed by aspartate aminotransferase: aspC.
  L-Serine => Dehydroalanine. L-Serine <=> Dehydroalanine + H2O (R00590, EC 4.3.1.17). Catalysed by L-serine dehydratase: sdaA (NMO_1828).
  O-Phospho-L-serine <=> 3-Phosphonooxypyruvate. O-Phospho-L-serine + 2-Oxoglutarate <=> 3-Phosphonooxypyruvate + L-Glutamate (R04173, EC 2.6.1.52). Catalysed by phosphoserine aminotransferase: serC (NMO_1458).
  O-Phospho-L-serine => L-Cysteine. O-Phospho-L-serine + Hydrogen sulfide <=> L-Cysteine + Orthophosphate (R07274, EC 2.5.1.47). Catalysed by cysteine synthase: cysK.
  L-Methionine S-oxide => L-Methionine. L-Methionine + Thioredoxin disulfide + H2O <=> L-Methionine S-oxide + Thioredoxin (R02025, EC 1.8.4.14). Catalysed by L-methionine (R)-S-oxide reductase: NMO_0282.

[Modules complete in this genome]
  Cysteine biosynthesis, serine => cysteine (M00021)
